One subsystem of Diaphorobacter-nitroreducens (paromita98/RECONSTRUCTION-OF-GENOME-SCALE-METABOLIC-MODEL), a genome-scale metabolic model of Diaphorobacter nitroreducens: 3 reactions and 1 gene.

1. L-Cysteine:2-oxoglutarate aminotransferase, EC 2.6.1.1
   2-Oxoglutarate + L-Cysteine <=> L-Glutamate + Mercaptopyruvate  (cytosol)
   Genes: NZ_CP016278_1_1313498_1314667
   KEGG R00895, R00896; MetaNetX MNXR96990

2. 3-mercaptopyruvate:cyanide sulfurtransferase, EC 2.8.1.2
   Mercaptopyruvate + HCN <=> H+ + Pyruvate + Thiocyanate  (cytosol)
   MetaNetX MNXR101422

3. Mercaptoethanol:cyanide sulfurtransferase, EC 2.8.1.2
   HCN + Thioglycol <=> H+ + Ethanol + Thiocyanate  (cytosol)

Subsystem: L-cysteine degradation III